# Metabolic pathways - Cellulophaga baltica 18 (part 5 of 7)
KEGG pathway cbat01100
Organism: Cellulophaga baltica 18 (Prokaryotes > Bacteria > Bacteroidota > Cellulophaga)
The steps and any description are KEGG's general ones. This genome's genes are matched to them by orthology.

Further reactions
* 3-Methyl-1-hydroxybutyl-ThPP + Enzyme N6-(lipoyl)lysine <=> [Dihydrolipoyllysine-residue (2-methylpropanoyl)transferase] S-(3-methylbutanoyl)dihydrolipoyllysine + Thiamin diphosphate (R07602, EC 1.2.4.4). Catalysed by 2-oxoisovalerate dehydrogenase E1 component: M666_15670.
* 3-Methylcrotonyl-CoA <=> 3-Methylglutaconyl-CoA. ATP + 3-Methylcrotonyl-CoA + HCO3- <=> ADP + Orthophosphate + 3-Methylglutaconyl-CoA (R04138, EC 6.4.1.4). Catalysed by 3-methylcrotonyl-CoA carboxylase beta subunit: M666_13760.
* (S)-3-Hydroxy-3-methylglutaryl-CoA <=> Acetoacetate. (S)-3-Hydroxy-3-methylglutaryl-CoA <=> Acetyl-CoA + Acetoacetate (R01360, EC 4.1.3.4). Catalysed by hydroxymethylglutaryl-CoA lyase: M666_19095.
* D-Glyceraldehyde 3-phosphate + Pyruvate <=> 1-Deoxy-D-xylulose 5-phosphate. Pyruvate + D-Glyceraldehyde 3-phosphate <=> 1-Deoxy-D-xylulose 5-phosphate + CO2 (R05636, EC 2.2.1.7). Catalysed by 1-deoxy-D-xylulose-5-phosphate synthase: M666_06175.
* Oxaloacetate <=> L-Aspartate. L-Aspartate + 2-Oxoglutarate <=> Oxaloacetate + L-Glutamate (R00355, EC 2.6.1.1). Catalysed by aspartate aminotransferase: M666_08600, M666_08880.
* Coenzyme M 7-mercaptoheptanoylthreonine-phosphate heterodisulfide <=> Coenzyme B + Coenzyme M. Coenzyme M 7-mercaptoheptanoylthreonine-phosphate heterodisulfide + Dihydromethanophenazine <=> Coenzyme B + Coenzyme M + Methanophenazine (R04540, EC 1.8.98.1). Catalysed by heterodisulfide reductase subunit D: M666_12175.
* (6Z,9Z,12Z,15Z,18Z,21Z)-Tetracosahexaenoyl-CoA => (2E,6Z,9Z,12Z,15Z,18Z,21Z)-Tetracosaheptaenoyl-CoA. (6Z,9Z,12Z,15Z,18Z,21Z)-Tetracosahexaenoyl-CoA + Oxygen <=> (2E,6Z,9Z,12Z,15Z,18Z,21Z)-Tetracosaheptaenoyl-CoA + Hydrogen peroxide (R07934, EC 1.3.3.6). Catalysed by acyl-CoA oxidase: M666_07655.
* (6Z,9Z,12Z,15Z,18Z)-Tetracosapentaenoyl-CoA => (2E,6Z,9Z,12Z,15Z,18Z)-Tetracosahexaenoyl-CoA. (6Z,9Z,12Z,15Z,18Z)-Tetracosapentaenoyl-CoA + Oxygen <=> (2E,6Z,9Z,12Z,15Z,18Z)-Tetracosahexaenoyl-CoA + Hydrogen peroxide (R07950, EC 1.3.3.6). Catalysed by acyl-CoA oxidase: M666_07655.
* Anthraniloyl-CoA <=> 2-Methylquinolin-4-ol. Anthraniloyl-CoA + 2 Malonyl-CoA <=> 2-Methylquinolin-4-ol + 3 CO2 + 3 CoA (R12049, EC 2.3.1.-). Catalysed by acyl carrier protein: M666_04090.
* Indoleglycerol phosphate <=> Indole. Indoleglycerol phosphate <=> Indole + D-Glyceraldehyde 3-phosphate (R02340, EC 4.2.1.20). Catalysed by tryptophan synthase alpha chain: M666_09060; tryptophan synthase beta chain: M666_09065.
* Nitric oxide <=> Nitrous oxide. 2 Nitric oxide + 2 Ferrocytochrome c + 2 H+ <=> Nitrous oxide + 2 Ferricytochrome c + H2O (R00294, EC 1.7.2.5). Catalysed by nitric oxide reductase subunit B: M666_16130.
* Acetate <=> Acetyl-CoA. ATP + Acetate + CoA <=> AMP + Diphosphate + Acetyl-CoA (R00235, EC 6.2.1.1). Catalysed by acetyl-CoA synthetase: M666_00590, M666_12955.
* 5,10-Methylenetetrahydrofolate <=> 5-Methyltetrahydrofolate. 5-Methyltetrahydrofolate + NAD+ <=> 5,10-Methylenetetrahydrofolate + NADH + H+ (R07168, EC 1.5.1.54). Catalysed by methylenetetrahydrofolate reductase (NADH): M666_08215.
* 2-Oxo-3-hydroxy-4-phosphobutanoate <=> O-Phospho-4-hydroxy-L-threonine. O-Phospho-4-hydroxy-L-threonine + 2-Oxoglutarate <=> 2-Oxo-3-hydroxy-4-phosphobutanoate + L-Glutamate (R05085, EC 2.6.1.52). Catalysed by phosphoserine aminotransferase: M666_17365.
* 3-Amino-2-oxopropyl phosphate <=> Pyridoxine phosphate. 3-Amino-2-oxopropyl phosphate + 1-Deoxy-D-xylulose 5-phosphate <=> Pyridoxine phosphate + Orthophosphate + 2 H2O (R05838, EC 2.6.99.2). Catalysed by pyridoxine 5-phosphate synthase: M666_07990.
* Pyridoxine phosphate <=> Pyridoxal phosphate. Pyridoxine phosphate + Oxygen <=> Hydrogen peroxide + Pyridoxal phosphate (R00278, EC 1.4.3.5). Catalysed by pyridoxamine 5'-phosphate oxidase: M666_10360, M666_11480.
* D-Glyceraldehyde 3-phosphate <=> 3-Phospho-D-glycerate. D-Glyceraldehyde 3-phosphate + NADP+ + H2O <=> 3-Phospho-D-glycerate + NADPH + H+ (R01058, EC 1.2.1.9). Catalysed by glyceraldehyde-3-phosphate dehydrogenase (NADP+): M666_14940.
* IMP <=> Inosine. IMP + H2O <=> Inosine + Orthophosphate (R01126, EC 3.1.3.5). Catalysed by 5'-nucleotidase: M666_17695; 5'/3'-nucleotidase: M666_02410.
* AMP <=> Adenosine. AMP + H2O <=> Adenosine + Orthophosphate (R00183, EC 3.1.3.5). Catalysed by 5'-nucleotidase: M666_17695; 5'/3'-nucleotidase: M666_02410.
* Inosine <=> Hypoxanthine. Inosine + Orthophosphate <=> Hypoxanthine + alpha-D-Ribose 1-phosphate (R01863, EC 2.4.2.1). Catalysed by purine-nucleoside phosphorylase: M666_02540; purine/pyrimidine-nucleoside phosphorylase: M666_15485.
* Thiamin monophosphate <=> Thiamine. Thiamin monophosphate + H2O <=> Thiamine + Orthophosphate (R02135, EC 3.1.3.1, 3.1.3.100). Catalysed by alkaline phosphatase: M666_13465; ribosome biogenesis GTPase / thiamine phosphate phosphatase: M666_08265.
* 2-trans,6-trans-Farnesal <=> Farnesoic acid. 2-trans,6-trans-Farnesal + NAD+ + H2O <=> Farnesoic acid + NADH + H+ (R08146, EC 1.2.1.3). Catalysed by aldehyde dehydrogenase (NAD+): M666_14905.
* ADP-glucose <=> Amylose. ADP-glucose + Amylose <=> ADP + Amylose (R02421, EC 2.4.1.21). Catalysed by starch synthase: M666_00870, M666_03565.
* Amylose <=> Starch (R02110, EC 2.4.1.18). Catalysed by 1,4-alpha-glucan branching enzyme: M666_11360, M666_14435.
* L-Threonine <=> 2-Oxobutanoate. L-Threonine <=> 2-Oxobutanoate + Ammonia (R00996, EC 4.3.1.19). Catalysed by threonine dehydratase: M666_14935.
* (Gal)1 (GlcNAc)2 (S)1 <=> (Gal)1 (GlcNAc)1 (S)1. G13074 + H2O <=> G01391 + N-Acetyl-D-glucosamine (R07809, EC 3.2.1.52). Catalysed by hexosaminidase: M666_18870.
* (Gal)1 (GlcNAc)2 (S)2 <=> (Gal)1 (GlcNAc)1 (S)1. G13073 + H2O <=> G01391 + N-Acetyl-D-glucosamine 6-sulfate (R07810, EC 3.2.1.52). Catalysed by hexosaminidase: M666_18870.
* L-Cystathionine <=> L-Cysteine. L-Cystathionine + H2O <=> L-Cysteine + Ammonia + 2-Oxobutanoate (R01001, EC 4.4.1.1). Catalysed by cystathionine gamma-lyase: M666_03785.
* 7,8-Dihydroneopterin 3'-triphosphate <=> 6-Pyruvoyltetrahydropterin. 7,8-Dihydroneopterin 3'-triphosphate <=> 6-Pyruvoyltetrahydropterin + Triphosphate (R04286, EC 4.2.3.12). Catalysed by 6-pyruvoyltetrahydropterin/6-carboxytetrahydropterin synthase: M666_04285, M666_09275.
* L-Serine <=> O-Acetyl-L-serine. L-Serine + Acetyl-CoA <=> O-Acetyl-L-serine + CoA (R00586, EC 2.3.1.30). Catalysed by serine O-acetyltransferase: M666_17045.
* Ammonia <=> L-Glutamine. ATP + L-Glutamate + Ammonia <=> ADP + Orthophosphate + L-Glutamine (R00253, EC 6.3.1.2). Catalysed by glutamine synthetase: M666_19395, M666_19400.
* (2R)-3-Sulfolactate <=> 3-Sulfopyruvate. (2R)-3-Sulfolactate + NAD+ <=> 3-Sulfopyruvate + NADH + H+ (R07136, EC 1.1.1.37). Catalysed by malate dehydrogenase: M666_00410.
* N-Acetylornithine <=> L-Ornithine. N-Acetylornithine + H2O <=> Acetate + L-Ornithine (R00669, EC 3.5.1.16). Catalysed by acetylornithine deacetylase: M666_02665.
* Propanoyl-CoA <=> Propenoyl-CoA. Propanoyl-CoA + Oxygen <=> Propenoyl-CoA + Hydrogen peroxide (R12356, EC 1.3.3.6). Catalysed by acyl-CoA oxidase: M666_07655.
* 3-Dehydrosphinganine <=> Sphinganine. Sphinganine + NADP+ <=> 3-Dehydrosphinganine + NADPH + H+ (R02978, EC 1.1.1.102). Catalysed by 3-dehydrosphinganine reductase: M666_15025.
* L-Serine <=> Pyruvate. L-Serine <=> Pyruvate + Ammonia (R00220, EC 4.3.1.17, 4.3.1.19). Catalysed by L-serine dehydratase: M666_13630; threonine dehydratase: M666_14935.
* 3-Aminopropanal <=> beta-Alanine. 3-Aminopropanal + NAD+ + H2O <=> beta-Alanine + NADH + H+ (R00904, EC 1.2.1.3). Catalysed by aldehyde dehydrogenase (NAD+): M666_14905.
* 8-Amino-7-(carboxyamino)nonanoate <=> Dethiobiotin. 8-Amino-7-(carboxyamino)nonanoate + ATP <=> Dethiobiotin + ADP + Orthophosphate (R12934, EC 6.3.3.3). Catalysed by dethiobiotin synthetase: M666_03375.
* L-Histidine <=> Hercynine. L-Histidine + 3 S-Adenosyl-L-methionine + H+ <=> Hercynine + 3 S-Adenosyl-L-homocysteine (R01169, EC 2.1.1.44). Catalysed by L-histidine Nalpha-methyltransferase: M666_16790.
* UDP-2-acetamido-2-deoxy-alpha-D-ribo-hex-3-uluronate <=> UDP-2-acetamido-3-amino-2,3-dideoxy-alpha-D-glucuronate. UDP-2-acetamido-2-deoxy-alpha-D-ribo-hex-3-uluronate + L-Glutamate <=> UDP-2-acetamido-3-amino-2,3-dideoxy-alpha-D-glucuronate + 2-Oxoglutarate (R10141, EC 2.6.1.98). Catalysed by UDP-2-acetamido-2-deoxy-ribo-hexuluronate aminotransferase: M666_07415.
* Decaprenol phosphate + UDP-N-acetyl-D-glucosamine <=> GlcNAc-pyrophosphoryldecaprenol. UDP-N-acetyl-D-glucosamine + Decaprenol phosphate <=> UMP + GlcNAc-pyrophosphoryldecaprenol (R12075, EC 2.7.8.35). Catalysed by UDP-GlcNAc:undecaprenyl-phosphate/decaprenyl-phosphate GlcNAc-1-phosphate transferase: M666_05525.
* L-Tyrosine <=> 3,4-Dihydroxy-L-phenylalanine. L-Tyrosine + Oxygen <=> 3,4-Dihydroxy-L-phenylalanine + H2O (R00731, EC 1.14.18.1). Catalysed by tyrosinase: M666_12215.
* (S)-Malate <=> Pyruvate + CO2. (S)-Malate + NADP+ <=> Pyruvate + CO2 + NADPH + H+ (R00216, EC 1.1.1.40). Catalysed by malate dehydrogenase (oxaloacetate-decarboxylating)(NADP+): M666_07690.
* 1-Acyl-sn-glycerol 3-phosphate <=> Phosphatidate. Phosphatidate + CoA <=> 1-Acyl-sn-glycerol 3-phosphate + Acyl-CoA (R02241, EC 2.3.1.51). Catalysed by 1-acyl-sn-glycerol-3-phosphate acyltransferase: M666_05280, M666_06010.
* Canthaxanthin <=> Phoenicoxanthin. Canthaxanthin + 2 Reduced ferredoxin + H+ + Oxygen <=> Phoenicoxanthin + 2 Oxidized ferredoxin + H2O (R07568, EC 1.14.15.24). Catalysed by beta-carotene 3-hydroxylase: M666_09505.
* Phoenicoxanthin <=> Astaxanthin. Phoenicoxanthin + 2 Reduced ferredoxin + H+ + Oxygen <=> Astaxanthin + 2 Oxidized ferredoxin + H2O (R07572, EC 1.14.15.24). Catalysed by beta-carotene 3-hydroxylase: M666_09505.
* 1,6-Anhydro-N-acetyl-beta-muramate <=> N-Acetylmuramic acid 6-phosphate. ATP + 1,6-Anhydro-N-acetyl-beta-muramate + H2O <=> ADP + N-Acetylmuramic acid 6-phosphate (R12755, EC 2.7.1.170). Catalysed by anhydro-N-acetylmuramic acid kinase: M666_12960.
* Prephenate <=> 3-(4-Hydroxyphenyl)pyruvate. Prephenate + NAD+ <=> 3-(4-Hydroxyphenyl)pyruvate + CO2 + NADH + H+ (R01728, EC 1.3.1.12). Catalysed by prephenate dehydrogenase: M666_08250.
* Succinate semialdehyde <=> Succinate. Succinate semialdehyde + NAD+ + H2O <=> Succinate + NADH + H+ (R00713, EC 1.2.1.16). Catalysed by succinate-semialdehyde dehydrogenase / glutarate-semialdehyde dehydrogenase: M666_16360, M666_16375, M666_19480.
* Succinate semialdehyde <=> Succinate. Succinate semialdehyde + NADP+ + H2O <=> Succinate + NADPH + H+ (R00714, EC 1.2.1.16, 1.2.1.79). Catalysed by succinate-semialdehyde dehydrogenase / glutarate-semialdehyde dehydrogenase: M666_16360, M666_16375, M666_19480.
* alpha-D-Glucose 6-phosphate <=> D-Glucose 1-phosphate. D-Glucose 1-phosphate <=> alpha-D-Glucose 6-phosphate (R00959, EC 5.4.2.2). Catalysed by phosphoglucomutase: M666_18220.
* L-Arogenate <=> L-Phenylalanine. L-Arogenate <=> L-Phenylalanine + H2O + CO2 (R00691, EC 4.2.1.51). Catalysed by prephenate dehydratase: M666_08240.
* L-Glutamate 5-semialdehyde <=> L-Glutamate. L-Glutamate 5-semialdehyde + NADP+ + H2O <=> L-Glutamate + NADPH + H+ (R13148, EC 1.2.1.88). Catalysed by 1-pyrroline-5-carboxylate dehydrogenase: M666_08620.
* myo-Inositol <=> D-Glucuronate. myo-Inositol + Oxygen <=> D-Glucuronate + H2O (R01184, EC 1.13.99.1). Catalysed by inositol oxygenase: M666_19620.
* Nitrate <=> Nitrite. Nitrite + H2O + 2 Oxidized ferredoxin <=> Nitrate + 2 Reduced ferredoxin (R00791, EC 1.7.7.2). Catalysed by ferredoxin-nitrate reductase: M666_04525.
* D-Glucose 1-phosphate <=> D-Glucose 6-phosphate (R08639, EC 5.4.2.2). Catalysed by phosphoglucomutase: M666_18220.
* 2-Methyl-6-solanyl-1,4-benzoquinol <=> Plastoquinol-9. S-Adenosyl-L-methionine + 2-Methyl-6-solanyl-1,4-benzoquinol <=> S-Adenosyl-L-homocysteine + Plastoquinol-9 (R10709, EC 2.1.1.295). Catalysed by MPBQ/MSBQ methyltransferase: M666_01530.
* Hexadecanoic acid <=> Palmitoyl-CoA. ATP + Hexadecanoic acid + CoA <=> AMP + Palmitoyl-CoA + Diphosphate (R01280, EC 6.2.1.3). Catalysed by long-chain-fatty-acid---CoA ligase: M666_18265.
* D-Ribose 5-phosphate <=> 5-Phospho-alpha-D-ribose 1-diphosphate. ATP + D-Ribose 5-phosphate <=> AMP + 5-Phospho-alpha-D-ribose 1-diphosphate (R01049, EC 2.7.6.1). Catalysed by ribose-phosphate pyrophosphokinase: M666_06895, M666_16000.
* 2-Oxoadipate <=> Glutaryl-CoA. 2-Oxoadipate + CoA + NAD+ <=> Glutaryl-CoA + CO2 + NADH + H+ (R01933, EC 1.2.1.-). Catalysed by dihydrolipoyl dehydrogenase: M666_11345, M666_14790; 2-oxoglutarate dehydrogenase E2 component (dihydrolipoamide succinyltransferase): M666_07445, M666_09390.
* Malonyl-[acyl-carrier protein] + Hexadecanoyl-[acp] <=> 3-Oxostearoyl-[acp]. Hexadecanoyl-[acp] + Malonyl-[acyl-carrier protein] <=> 3-Oxostearoyl-[acp] + Acyl-carrier protein + CO2 (R07762, EC 2.3.1.179). Catalysed by 3-oxoacyl-[acyl-carrier-protein] synthase II: M666_04085, M666_10080.
* 3-Oxostearoyl-[acp] <=> (3R)-3-Hydroxyoctadecanoyl-[acyl-carrier protein]. 3-Oxostearoyl-[acp] + NADPH + H+ <=> (3R)-3-Hydroxyoctadecanoyl-[acyl-carrier protein] + NADP+ (R07763, EC 1.1.1.100). Catalysed by 3-oxoacyl-[acyl-carrier protein] reductase: M666_01140, M666_10700, M666_13110, M666_13490, M666_14470, M666_17180, M666_17415, M666_18095.
* (2E)-Octadecenoyl-[acp] <=> Octadecanoyl-[acyl-carrier protein]. (2E)-Octadecenoyl-[acp] + NADH + H+ <=> Octadecanoyl-[acyl-carrier protein] + NAD+ (R07765, EC 1.3.1.9). Catalysed by enoyl-[acyl-carrier protein] reductase I: M666_17650; enoyl-[acyl-carrier protein] reductase II: M666_10425.
* Links beta-Carotene and Zeaxanthin. beta-Carotene + 4 Reduced ferredoxin + 2 H+ + 2 Oxygen <=> Zeaxanthin + 4 Oxidized ferredoxin + 2 H2O (R09747, EC 1.14.15.24). Catalysed by beta-carotene 3-hydroxylase: M666_09505.
* CoA <=> Acyl-carrier protein. CoA + Apo-[acyl-carrier protein] <=> Adenosine 3',5'-bisphosphate + Acyl-carrier protein (R01625, EC 2.7.8.-). Catalysed by 4'-phosphopantetheinyl transferase: M666_03240.
* Acyl-carrier protein <=> Pantetheine 4'-phosphate. Acyl-carrier protein + H2O <=> Pantetheine 4'-phosphate + Apo-[acyl-carrier protein] (R01623, EC 3.1.4.14). Catalysed by acyl carrier protein phosphodiesterase: M666_15500.
* Hexadecanoyl-[acp] <=> Hexadecenoyl-[acyl-carrier protein]. Hexadecanoyl-[acp] + 2 Reduced ferredoxin + Oxygen + 2 H+ <=> Hexadecenoyl-[acyl-carrier protein] + 2 Oxidized ferredoxin + 2 H2O (R08161, EC 1.14.19.2). Catalysed by acyl-[acyl-carrier protein] desaturase: M666_03910.
* Acetoacetyl-CoA <=> Acetoacetate. Succinyl-CoA + Acetoacetate <=> Succinate + Acetoacetyl-CoA (R00410, EC 2.8.3.5). Catalysed by 3-oxoacid CoA-transferase subunit A: M666_05235; 3-oxoacid CoA-transferase subunit B: M666_05230.
* Acetoacetyl-CoA <=> (S)-3-Hydroxybutanoyl-CoA. (S)-3-Hydroxybutanoyl-CoA + NADP+ <=> Acetoacetyl-CoA + NADPH + H+ (R01976, EC 1.1.1.157). Catalysed by 3-hydroxybutyryl-CoA dehydrogenase: M666_17590.
* Propanoyl-CoA <=> Propanoyl phosphate. Propanoyl-CoA + Orthophosphate <=> Propanoyl phosphate + CoA (R00921, EC 2.3.1.8). Catalysed by phosphate acetyltransferase: M666_11875.
* Propanoyl-CoA <=> 2-Methylacetoacetyl-CoA. Propanoyl-CoA + Acetyl-CoA <=> CoA + 2-Methylacetoacetyl-CoA (R00927, EC 2.3.1.16). Catalysed by acetyl-CoA acyltransferase: M666_18280.
* 2,5-Dichloro-4-oxohex-2-enedioate <=> 2,5-Dichloro-carboxymethylenebut-2-en-4-olide. 2,5-Dichloro-carboxymethylenebut-2-en-4-olide + H2O <=> 2,5-Dichloro-4-oxohex-2-enedioate (R06835, EC 3.1.1.45). Catalysed by carboxymethylenebutenolidase: M666_05035.
* L-Glutamate <=> L-Glutamine. L-Glutamine + H2O <=> L-Glutamate + Ammonia (R00256, EC 3.5.1.2, 6.3.5.5). Catalysed by glutaminase: M666_11585; carbamoyl-phosphate synthase large subunit: M666_18155; carbamoyl-phosphate synthase small subunit: M666_00880.
* 2-Oxoglutaramate <=> 2-Oxoglutarate. 2-Oxoglutaramate + H2O <=> 2-Oxoglutarate + Ammonia (R00269, EC 3.5.1.3). Catalysed by omega-amidase: M666_03650.
* L-Glutamate <=> D-Glutamate (R00260, EC 5.1.1.3). Catalysed by glutamate racemase: M666_08030.
* 2-Oxoglutarate <=> L-Glutamate. 2 L-Glutamate + NADP+ <=> L-Glutamine + 2-Oxoglutarate + NADPH + H+ (R00114, EC 1.4.1.13). Catalysed by glutamate synthase (NADPH) large chain: M666_01740; glutamate synthase (NADPH) small chain: gltD.
* L-Glutamate <=> (S)-1-Pyrroline-5-carboxylate. (S)-1-Pyrroline-5-carboxylate + NAD+ + 2 H2O <=> L-Glutamate + NADH + H+ (R00707, EC 1.2.1.88). Catalysed by 1-pyrroline-5-carboxylate dehydrogenase: M666_08620.
* 2-Oxoglutarate <=> L-Glutamate. L-Glutamate + NAD+ + H2O <=> 2-Oxoglutarate + Ammonia + NADH + H+ (R00243, EC 1.4.1.3). Catalysed by glutamate dehydrogenase (NAD(P)+): M666_02830.
* (4R)-4-Hydroxy-2-oxoglutarate <=> L-erythro-4-Hydroxyglutamate. L-erythro-4-Hydroxyglutamate + 2-Oxoglutarate <=> (4R)-4-Hydroxy-2-oxoglutarate + L-Glutamate (R05052, EC 2.6.1.1). Catalysed by aspartate aminotransferase: M666_08600, M666_08880.
* L-erythro-4-Hydroxyglutamate <=> L-1-Pyrroline-3-hydroxy-5-carboxylate. L-1-Pyrroline-3-hydroxy-5-carboxylate + NAD+ + 2 H2O <=> L-erythro-4-Hydroxyglutamate + NADH + H+ (R04444, EC 1.2.1.88). Catalysed by 1-pyrroline-5-carboxylate dehydrogenase: M666_08620.
* L-erythro-4-Hydroxyglutamate <=> L-1-Pyrroline-3-hydroxy-5-carboxylate. L-1-Pyrroline-3-hydroxy-5-carboxylate + NADP+ + 2 H2O <=> L-erythro-4-Hydroxyglutamate + NADPH + H+ (R04445, EC 1.2.1.88). Catalysed by 1-pyrroline-5-carboxylate dehydrogenase: M666_08620.
* L-erythro-4-Hydroxyglutamate <=> L-4-Hydroxyglutamate semialdehyde. L-erythro-4-Hydroxyglutamate + NADH + H+ <=> L-4-Hydroxyglutamate semialdehyde + NAD+ + H2O (R05051, EC 1.2.1.88). Catalysed by 1-pyrroline-5-carboxylate dehydrogenase: M666_08620.
* Glycolaldehyde <=> Glycolate. Glycolaldehyde + NAD+ + H2O <=> Glycolate + NADH + H+ (R01333, EC 1.2.1.21). Catalysed by lactaldehyde dehydrogenase / glycolaldehyde dehydrogenase: M666_09875.
* Hydroxypyruvate <=> 2-Hydroxy-3-oxopropanoate (R01394, EC 5.3.1.22). Catalysed by hydroxypyruvate isomerase: M666_10385.
* Glycine <=> L-2-Amino-3-oxobutanoic acid. Acetyl-CoA + Glycine <=> CoA + L-2-Amino-3-oxobutanoic acid (R00371, EC 2.3.1.29). Catalysed by glycine C-acetyltransferase: M666_04130, M666_13880.
* Glycine <=> L-Threonine. L-Threonine <=> Glycine + Acetaldehyde (R00751, EC 4.1.2.48). Catalysed by threonine aldolase: M666_13845.
* alpha-Aminopropiononitrile <=> Alanine. alpha-Aminopropiononitrile + 2 H2O <=> Alanine + Ammonia (R03542, EC 3.5.5.1). Catalysed by nitrilase: M666_02710.
* gamma-Amino-gamma-cyanobutanoate <=> Glutamate. gamma-Amino-gamma-cyanobutanoate + 2 H2O <=> Glutamate + Ammonia (R01887, EC 3.5.5.1). Catalysed by nitrilase: M666_02710.
* L-Aspartate <=> D-Aspartate (R00491, EC 5.1.1.13). Catalysed by aspartate racemase: M666_04670, M666_10070.
* Pyruvate <=> (S)-Lactate. (S)-Lactate + 2 Ferricytochrome c <=> Pyruvate + 2 Ferrocytochrome c + 2 H+ (R00196, EC 1.1.2.3). Catalysed by L-lactate dehydrogenase (cytochrome): M666_00155.
* Acetate <=> Acetyl adenylate. ATP + Acetate <=> Diphosphate + Acetyl adenylate (R00316, EC 6.2.1.1). Catalysed by acetyl-CoA synthetase: M666_00590, M666_12955.
* Acetyl adenylate <=> Acetyl-CoA. Acetyl adenylate + CoA <=> AMP + Acetyl-CoA (R00236, EC 6.2.1.1). Catalysed by acetyl-CoA synthetase: M666_00590, M666_12955.
* Acetaldehyde <=> Acetate. Acetaldehyde + NAD+ + H2O <=> Acetate + NADH + H+ (R00710, EC 1.2.1.3). Catalysed by aldehyde dehydrogenase (NAD+): M666_14905.
* alpha-D-Ribose 1,2-cyclic phosphate 5-phosphate <=> D-Ribose 1,5-bisphosphate. alpha-D-Ribose 1,2-cyclic phosphate 5-phosphate + H2O <=> D-Ribose 1,5-bisphosphate (R10205, EC 3.1.4.55). Catalysed by phosphoribosyl 1,2-cyclic phosphate phosphodiesterase: M666_13955.
* Methylglyoxal <=> Pyruvate. Methylglyoxal + NAD+ + H2O <=> Pyruvate + NADH + H+ (R00203, EC 1.2.1.22). Catalysed by lactaldehyde dehydrogenase / glycolaldehyde dehydrogenase: M666_09875.
* Pyruvate <=> Acetyl-CoA. Pyruvate + CoA + NAD+ <=> Acetyl-CoA + CO2 + NADH + H+ (R00209, EC 1.2.1.104). Catalysed by pyruvate dehydrogenase E1 component subunit alpha: M666_01670; pyruvate dehydrogenase E1 component subunit beta: M666_08090; dihydrolipoyl dehydrogenase: M666_11345, M666_14790; pyruvate dehydrogenase E2 component (dihydrolipoyllysine-residue acetyltransferase): M666_01665.
* Pyruvate <=> (R)-Lactate. (R)-Lactate + NAD+ <=> Pyruvate + NADH + H+ (R00704, EC 1.1.1.28). Catalysed by D-lactate dehydrogenase: M666_11765.
* Pyruvate <=> L-Cysteine. L-Cysteine + H2O <=> Hydrogen sulfide + Pyruvate + Ammonia (R00782, EC 4.4.1.1, 4.4.1.13). Catalysed by cystathionine gamma-lyase: M666_03785; cysteine-S-conjugate beta-lyase: M666_13545.
* L-Cystine <=> Thiocysteine. L-Cystine + H2O <=> Pyruvate + Ammonia + Thiocysteine (R02408, EC 4.4.1.1, 4.4.1.13). Catalysed by cystathionine gamma-lyase: M666_03785; cysteine-S-conjugate beta-lyase: M666_13545.
* L-Cysteate <=> 3-Sulfopyruvate. L-Cysteate + 2-Oxoglutarate <=> 3-Sulfopyruvate + L-Glutamate (R02433, EC 2.6.1.1). Catalysed by aspartate aminotransferase: M666_08600, M666_08880.
* D-Alanine <=> D-Alanyl-D-alanine. ATP + 2 D-Alanine <=> ADP + Orthophosphate + D-Alanyl-D-alanine (R01150, EC 6.3.2.4). Catalysed by D-alanine-D-alanine ligase: M666_09000.
* Pyruvate <=> Mercaptopyruvate. Mercaptopyruvate + Thioredoxin <=> Hydrogen sulfide + Pyruvate + Thioredoxin disulfide (R03105, EC 2.8.1.2). Catalysed by thiosulfate/3-mercaptopyruvate sulfurtransferase: M666_19050.
* 3-Sulfinylpyruvate <=> 3-Sulfino-L-alanine. 3-Sulfino-L-alanine + 2-Oxoglutarate <=> 3-Sulfinylpyruvate + L-Glutamate (R02619, EC 2.6.1.1). Catalysed by aspartate aminotransferase: M666_08600, M666_08880.
* L-Cysteine + [Enzyme]-cysteine <=> [Enzyme]-S-sulfanylcysteine. [Enzyme]-cysteine + L-Cysteine <=> [Enzyme]-S-sulfanylcysteine + L-Alanine (R07460, EC 2.8.1.7). Catalysed by cysteine desulfurase: M666_10300.
* Mercaptopyruvate <=> L-Cysteine. L-Cysteine + 2-Oxoglutarate <=> Mercaptopyruvate + Glutamate (R00896, EC 2.6.1.1). Catalysed by aspartate aminotransferase: M666_08600, M666_08880.
* Methylglyoxal <=> Hydroxyacetone. Methylglyoxal + NADPH + H+ <=> Hydroxyacetone + NADP+ (R02528, EC 1.1.1.-). Catalysed by NADP-dependent alcohol dehydrogenase: M666_16825.
* Phosphoenolpyruvate <=> Pyruvate. Nucleoside triphosphate + Pyruvate <=> NDP + Phosphoenolpyruvate (R02320, EC 2.7.1.40). Catalysed by pyruvate kinase: M666_04070.
* 2-Oxoglutarate <=> Succinyl-CoA. 2-Oxoglutarate + CoA + NAD+ <=> Succinyl-CoA + CO2 + NADH + H+ (R08549, EC 1.2.1.105). Catalysed by 2-oxoglutarate dehydrogenase E1 component: M666_07440; dihydrolipoyl dehydrogenase: M666_11345, M666_14790; 2-oxoglutarate dehydrogenase E2 component (dihydrolipoamide succinyltransferase): M666_07445, M666_09390.
* D-Glutamate <=> D-Glutamine. D-Glutamine + H2O <=> D-Glutamate + Ammonia (R01579, EC 3.5.1.2). Catalysed by glutaminase: M666_11585.
* 2-Hydroxy-2,4-pentadienoate <=> 2-Hydroxy-6-oxonona-2,4-diene-1,9-dioate. 2-Hydroxy-2,4-pentadienoate + Succinate <=> 2-Hydroxy-6-oxonona-2,4-diene-1,9-dioate + H2O (R02603, EC 3.7.1.14). Catalysed by 2-hydroxy-6-oxonona-2,4-dienedioate hydrolase: M666_08370.
* (S)-Methylmalonate semialdehyde <=> Methylmalonate. (S)-Methylmalonate semialdehyde + NAD+ + H2O <=> Methylmalonate + NADH + H+ (R03869, EC 1.2.1.3). Catalysed by aldehyde dehydrogenase (NAD+): M666_14905.
* (9Z,12Z,15Z)-Octadecatrienoic acid <=> Phosphatidylcholine. Phosphatidylcholine + H2O <=> 1-Acyl-sn-glycero-3-phosphocholine + (9Z,12Z,15Z)-Octadecatrienoic acid (R07859, EC 3.1.1.4). Catalysed by phospholipase A1/A2: M666_12035.
* (9Z,12Z,15Z)-Octadecatrienoic acid <=> Phosphatidylcholine. Phosphatidylcholine + H2O <=> 2-Acyl-sn-glycero-3-phosphocholine + (9Z,12Z,15Z)-Octadecatrienoic acid (R07860, EC 3.1.1.32). Catalysed by phospholipase A1/A2: M666_12035.
* Phenylpyruvate <=> 2-Hydroxyphenylacetate. Phenylpyruvate + Oxygen <=> 2-Hydroxyphenylacetate + CO2 (R01372, EC 1.13.11.27). Catalysed by 4-hydroxyphenylpyruvate dioxygenase: M666_03725.
* 2-Phenylacetamide <=> Phenylacetic acid. 2-Phenylacetamide + H2O <=> Phenylacetic acid + Ammonia (R02540, EC 3.5.1.4). Catalysed by amidase: M666_09435.
* L-Phenylalanine <=> 2-Phenylacetamide. L-Phenylalanine + Oxygen <=> 2-Phenylacetamide + CO2 (R00698, EC 1.11.1.21). Catalysed by catalase-peroxidase: M666_03625.
* L-Phenylalanine <=> L-Tyrosine. Tetrahydrobiopterin + L-Phenylalanine + Oxygen <=> Dihydrobiopterin + L-Tyrosine + H2O (R01795, EC 1.14.16.1). Catalysed by phenylalanine-4-hydroxylase: M666_01905.
* L-Tyrosine + 3,4-Dihydroxy-L-phenylalanine <=> Dopaquinone. 3,4-Dihydroxy-L-phenylalanine + L-Tyrosine + Oxygen <=> Dopaquinone + 3,4-Dihydroxy-L-phenylalanine + H2O (R02078, EC 1.14.18.1). Catalysed by tyrosinase: M666_12215.
* Mandelonitrile <=> Prunasin. Prunasin + H2O <=> Mandelonitrile + D-Glucose (R02558, EC 3.2.1.21). Catalysed by beta-glucosidase: M666_00010, M666_00220, M666_06415, M666_09870, M666_19645; beta-glucosidase: M666_01870.
* Prunasin <=> Amygdalin. Prunasin + D-Glucose <=> Amygdalin + H2O (R02985, EC 3.2.1.21). Catalysed by beta-glucosidase: M666_00010, M666_00220, M666_06415, M666_09870, M666_19645; beta-glucosidase: M666_01870.
* Quercetin <=> Isoquercitrin. Isoquercitrin + H2O <=> Quercetin + beta-D-Glucose (R13065, EC 3.2.1.21). Catalysed by beta-glucosidase: M666_00010, M666_00220, M666_06415, M666_09870, M666_19645; beta-glucosidase: M666_01870.
* 4-Coumaryl alcohol <=> p-Hydroxyphenyl lignin (R04007, EC 1.11.1.21). Catalysed by catalase-peroxidase: M666_03625.
* Coniferyl alcohol <=> Guaiacyl lignin (R02596, EC 1.11.1.21). Catalysed by catalase-peroxidase: M666_03625.
* Sinapyl alcohol <=> Syringyl lignin (R03919, EC 1.11.1.21). Catalysed by catalase-peroxidase: M666_03625.
* Itaconate <=> Itaconyl-CoA. ATP + Itaconate + CoA <=> ADP + Orthophosphate + Itaconyl-CoA (R02404, EC 6.2.1.5). Catalysed by succinyl-CoA synthetase alpha subunit: M666_17185; succinyl-CoA synthetase beta subunit: sucC.
* D-Fructose 6-phosphate <=> D-Fructose 1,6-bisphosphate. Diphosphate + D-Fructose 6-phosphate <=> Orthophosphate + D-Fructose 1,6-bisphosphate (R00764, EC 2.7.1.90). Catalysed by ATP-dependent phosphofructokinase / diphosphate-dependent phosphofructokinase: M666_17400.
* GTP <=> Guanosine 3'-diphosphate 5'-triphosphate. ATP + GTP <=> AMP + Guanosine 3'-diphosphate 5'-triphosphate (R00429, EC 2.7.6.5). Catalysed by GTP diphosphokinase / guanosine-3',5'-bis(diphosphate) 3'-diphosphatase: M666_10915.
* Guanosine 3'-diphosphate 5'-triphosphate <=> Guanosine 3',5'-bis(diphosphate). Guanosine 3'-diphosphate 5'-triphosphate + H2O <=> Guanosine 3',5'-bis(diphosphate) + Orthophosphate (R03409, EC 3.6.1.11, 3.6.1.40). Catalysed by exopolyphosphatase / guanosine-5'-triphosphate,3'-diphosphate pyrophosphatase: M666_11495.
* Guanosine 3',5'-bis(diphosphate) <=> GDP. Guanosine 3',5'-bis(diphosphate) + H2O <=> GDP + Diphosphate (R00336, EC 3.1.7.2). Catalysed by GTP diphosphokinase / guanosine-3',5'-bis(diphosphate) 3'-diphosphatase: M666_10915; guanosine-3',5'-bis(diphosphate) 3'-pyrophosphohydrolase: M666_04895.
* GDP <=> GTP. GTP + Pyruvate <=> GDP + Phosphoenolpyruvate (R00430, EC 2.7.1.40). Catalysed by pyruvate kinase: M666_04070.
* GTP <=> 3',5'-Cyclic GMP. GTP <=> 3',5'-Cyclic GMP + Diphosphate (R00434, EC 4.6.1.1). Catalysed by adenylate cyclase: M666_04040.
* Xanthosine 5'-phosphate <=> Xanthosine. Xanthosine 5'-phosphate + H2O <=> Xanthosine + Orthophosphate (R02719, EC 3.1.3.5). Catalysed by 5'-nucleotidase: M666_17695; 5'/3'-nucleotidase: M666_02410.
* Xanthosine <=> Xanthine. Xanthosine + Orthophosphate <=> Xanthine + alpha-D-Ribose 1-phosphate (R02297, EC 2.4.2.1). Catalysed by purine-nucleoside phosphorylase: M666_02540; purine/pyrimidine-nucleoside phosphorylase: M666_15485.
* dGTP <=> dGMP. dGTP + H2O <=> dGMP + Diphosphate (R01855, EC 3.6.1.-). Catalysed by XTP/dITP diphosphohydrolase: M666_17985.
* dGTP <=> Deoxyguanosine. dGTP + H2O <=> Deoxyguanosine + Triphosphate (R01856, EC 3.1.5.1). Catalysed by dGTPase: M666_06165.
* Deoxyguanosine <=> dGMP. dGMP + H2O <=> Deoxyguanosine + Orthophosphate (R01968, EC 3.1.3.5). Catalysed by 5'-nucleotidase: M666_17695; 5'/3'-nucleotidase: M666_02410.
* Deoxyguanosine <=> Guanine. Deoxyguanosine + Orthophosphate <=> Guanine + 2-Deoxy-D-ribose 1-phosphate (R01969, EC 2.4.2.1). Catalysed by purine-nucleoside phosphorylase: M666_02540.
* Dihydrofolate <=> Folate. Dihydrofolate + NAD+ <=> Folate + NADH + H+ (R02235, EC 1.5.1.3). Catalysed by dihydrofolate reductase: M666_08035.
* Folate <=> Tetrahydrofolate. Tetrahydrofolate + 2 NAD+ <=> Folate + 2 NADH + 2 H+ (R00937, EC 1.5.1.3). Catalysed by dihydrofolate reductase: M666_08035.
* Tetrahydrofolate <=> 10-Formyltetrahydrofolate. 10-Formyltetrahydrofolate + H2O <=> Formate + Tetrahydrofolate (R00944, EC 3.5.1.10). Catalysed by formyltetrahydrofolate deformylase: M666_19335.
* Folinic acid <=> 5,10-Methenyltetrahydrofolate. ATP + Folinic acid + H+ <=> ADP + Orthophosphate + 5,10-Methenyltetrahydrofolate (R02301, EC 6.3.3.2). Catalysed by 5-formyltetrahydrofolate cyclo-ligase: M666_03740.
* Tetrahydrofolate <=> 10-Formyltetrahydrofolate. L-Methionyl-tRNA + 10-Formyltetrahydrofolate <=> Tetrahydrofolate + N-Formylmethionyl-tRNA (R03940, EC 2.1.2.9). Catalysed by methionyl-tRNA formyltransferase: M666_13380.
* Tetrahydrofolate <=> 5,10-Methenyltetrahydrofolate. 5'-Phosphoribosylglycinamide + 5,10-Methenyltetrahydrofolate + H2O <=> 5'-Phosphoribosyl-N-formylglycinamide + Tetrahydrofolate (R04326, EC 2.1.2.2). Catalysed by phosphoribosylglycinamide formyltransferase 1: M666_04095.
* Folate <=> Tetrahydrofolate. Tetrahydrofolate + 2 NADP+ <=> Folate + 2 NADPH + 2 H+ (R00940, EC 1.5.1.3). Catalysed by dihydrofolate reductase: M666_08035.
